A KEGG organism pathway
Organism: Paraburkholderia sp. DD10 (Prokaryotes > Bacteria > Betaproteobacteria > Paraburkholderia)
Genes are placed on KEGG's reference pathway by orthology. The organism may not use every step.
Only part of this genome's gene assignments is listed here.

[Genes]
  sodB (ACOCG7_27105): superoxide dismutase, Fe-Mn family [K04564; EC 1.15.1.1]

Name of this pathway: Peroxisome - Paraburkholderia sp. DD10
KEGG pathway padd04146
Class: Cellular Processes > Transport and catabolism
